Model Exported from COBRA Toolbox (emilpaulitz/PCM): Aminoacyl-tRNA biosynthesis
Organism: Arabidopsis thaliana
21 reactions and 14 genes.

1. L-alanine:tRNA(Ala) ligase (AMP-forming), EC 6.1.1.7
   Adenosine 5-triphosphate + L-Alanine + tRNA(Ala) -> Diphosphate, Pyrophosphate + Adenosine 5-monophosphate + L-Alanyl-tRNA  (chloroplast)
   Genes: EMB1030
   Note: Imported from aragem model, gpr from Uniprot

2. L-Cysteine:tRNA(Cys) ligase (AMP-forming), EC 6.1.1.16
   Adenosine 5-triphosphate + Cysteine + tRNA(Cys) <-> Diphosphate, Pyrophosphate + Adenosine 5-monophosphate + L-Cysteinyl-tRNA(Cys)  (chloroplast)
   Genes: SYCO ARATH

3. L-Methionine:tRNAMet ligase (AMP-forming), EC 6.1.1.10
   Adenosine 5-triphosphate + L-Methionine + tRNA(Met) <-> Diphosphate, Pyrophosphate + Adenosine 5-monophosphate + L-Methionyl-tRNA  (chloroplast)
   Genes: OVA1

4. L-Isoleucine:tRNA(Ile) ligase (AMP-forming), EC 6.1.1.5
   Adenosine 5-triphosphate + L-Isoleucine + tRNA(Ile) <-> Diphosphate, Pyrophosphate + Adenosine 5-monophosphate + L-Isoleucyl-tRNA(Ile)  (chloroplast)
   Genes: OVA2

5. L-Valine:tRNAVal ligase (AMP-forming), EC 6.1.1.9
   Adenosine 5-triphosphate + L-Valine + tRNA(Val) <-> Diphosphate, Pyrophosphate + Adenosine 5-monophosphate + L-Valyl-tRNA(Val)  (chloroplast)
   Genes: EMB2247

6. L-Tryptophan -tRNA(Trp) ligase (AMP-forming), EC 6.1.1.2
   Adenosine 5-triphosphate + L-Tryptophan + tRNA(Trp) <-> Diphosphate, Pyrophosphate + Adenosine 5-monophosphate + L-Tryptophanyl-tRNA(Trp)  (chloroplast)
   Genes: OVA4

7. L-glutamine:tRNA(Gln) ligase (AMP-forming), EC 6.1.1.18
   Adenosine 5-triphosphate + Glutamine + tRNA(Gln) <-> Diphosphate, Pyrophosphate + Adenosine 5-monophosphate + Glutaminyl-tRNA  (chloroplast)

8. L-histidine:tRNA(His) ligase (AMP-forming), EC 6.1.1.21
   Adenosine 5-triphosphate + L-Histidine + tRNA(His) <-> Diphosphate, Pyrophosphate + Adenosine 5-monophosphate + L-Histidyl-tRNA(His)  (chloroplast)

9. L-leucine:tRNA(Leu) ligase (AMP-forming), EC 6.1.1.4
   Adenosine 5-triphosphate + L-Leucine + tRNA(Leu) <-> Diphosphate, Pyrophosphate + Adenosine 5-monophosphate + L-Leucyl-tRNA  (chloroplast)

10. L-phenylalanine:tRNA(Ala) ligase (AMP-forming), EC 6.1.1.20
   Adenosine 5-triphosphate + Phenylalanine + tRNA(Phe) <-> Diphosphate, Pyrophosphate + Adenosine 5-monophosphate + L-Phenylalanyl-tRNA(Phe)  (chloroplast)

11. L-threonine:tRNA(Thr) ligase (AMP-forming), EC 6.1.1.3
   Adenosine 5-triphosphate + L-Threonine + tRNA(Thr) <-> Diphosphate, Pyrophosphate + Adenosine 5-monophosphate + L-Threonyl-tRNA(Thr)  (chloroplast)

12. L-arginine:tRNA(Arg) ligase (AMP-forming), EC 6.1.1.19
   Adenosine 5-triphosphate + L-Arginine + tRNA(Arg) -> Diphosphate, Pyrophosphate + Adenosine 5-monophosphate + L-Arginyl-tRNA(Arg)  (chloroplast)
   Note: Imported from aragem model, gpr from Uniprot

13. glycine:tRNA(Gly) ligase (AMP-forming), EC 6.1.1.14
   Adenosine 5-triphosphate + Glycine + tRNA(Gly) -> Diphosphate, Pyrophosphate + Adenosine 5-monophosphate + Glycyl-tRNA(Gly)  (chloroplast)
   Genes: EDD1
   Note: Imported from aragem model, gpr from Uniprot

14. L-serine:tRNA(Ser) ligase (AMP-forming), EC 6.1.1.11
   Adenosine 5-triphosphate + Serine + tRNA(Ser) -> Diphosphate, Pyrophosphate + Adenosine 5-monophosphate + L-Seryl-tRNA(Ser)  (chloroplast)
   Genes: SRS
   Note: Imported from aragem model, gpr from Uniprot

15. L-lysine:tRNALys ligase (AMP-forming), EC 6.1.1.6
   Adenosine 5-triphosphate + Lysine + tRNA(Lys) -> Diphosphate, Pyrophosphate + Adenosine 5-monophosphate + L-Lysyl-tRNA  (chloroplast)
   Genes: OVA5
   Note: Imported from aragem model, gpr from Uniprot

16. L-asparagine:tRNA(Asn) ligase (AMP-forming), EC 6.1.1.22
   Adenosine 5-triphosphate + L-Asparagine + tRNA(Asn) -> Diphosphate, Pyrophosphate + Adenosine 5-monophosphate + L-Asparaginyl-tRNA(Asn)  (chloroplast)
   Genes: NS1
   Note: Imported from aragem model, gpr from Uniprot

17. L-aspartate:tRNA(Asp) ligase (AMP-forming), EC 6.1.1.12, 6.1.1.23
   Adenosine 5-triphosphate + Aspartate + tRNA(Asp) -> Diphosphate, Pyrophosphate + Adenosine 5-monophosphate + L-Aspartyl-tRNA(Asp)  (chloroplast)
   Genes: AT4G33760
   Note: Imported from aragem model, gpr from Uniprot

18. L-tyrosine:tRNA(Tyr) ligase (AMP-forming), EC 6.1.1.1
   Adenosine 5-triphosphate + L-Tyrosine + tRNA(Tyr) -> Diphosphate, Pyrophosphate + Adenosine 5-monophosphate + L-Tyrosyl-tRNA(Tyr)  (chloroplast)
   Genes: EMB2768
   Note: Imported from aragem model, gpr from Uniprot

19. L-proline:tRNA(Pro) ligase (AMP-forming), EC 6.1.1.15
   Adenosine 5-triphosphate + L-Proline + tRNA(Pro) -> Diphosphate, Pyrophosphate + Adenosine 5-monophosphate + L-Prolyl-tRNA(Pro)  (chloroplast)
   Genes: OVA6
   Note: Imported from aragem model, gpr from Uniprot

20. L-glutamate:tRNA(Gln) ligase (AMP-forming), EC 6.1.1.24
   Adenosine 5-triphosphate + Glutamate + tRNA(Gln) -> Diphosphate, Pyrophosphate + Adenosine 5-monophosphate + L-Glutamyl-tRNA(Gln)  (chloroplast)
   Note: Evidence and GPR from Uniprot or BRENDA

21. Glu-tRNA(Gln):L-glutamine amido-ligase (ADP-forming), EC 6.3.5.7
   H2O, water + Adenosine 5-triphosphate + Glutamine + L-Glutamyl-tRNA(Gln) -> Adenosine 5-diphosphate + Orthophosphate + Glutamate + H+, proton + Glutaminyl-tRNA  (chloroplast)
   Genes: AT3G25660
   Note: Evidence and GPR from Uniprot or BRENDA

Genes: EMB1030, SYCO ARATH, EDD1, SRS, OVA5, OVA1, NS1, OVA2, EMB2247, AT4G33760, EMB2768, OVA4, OVA6, AT3G25660